One subsystem of Morganella_morganii_subsp_morganii_KT (opencobra/cobratoolbox), a genome-scale metabolic model of Morganella morganii: 24 reactions and 26 genes.

1. Deoxyribokinase, EC 2.7.1.15
   ATP + 2-deoxy-D-ribose => 2-deoxy-D-ribose 5-phosphate(2-) + ADP + H+  (cytosol)
   Genes: g.24411.CDS.73 or g.24411.CDS.442 or g.24411.CDS.1918

2. 2-Deoxy-D-ribose-5-phosphate acetaldehyde-lyase
   2-deoxy-D-ribose 5-phosphate(2-) <=> acetaldehyde + Glyceraldehyde 3-phosphate  (cytosol)
   Genes: g.24411.CDS.2095

3. 2-dehydro-3-deoxy-D-gluconate-6-phosphate
   2-Dehydro-3-deoxy-D-gluconate 6-phosphate <=> Glyceraldehyde 3-phosphate + pyruvate  (cytosol)
   Genes: 1124991.3.peg.2822 or 1124991.3.peg.3124

4. Transaldolase, EC 2.2.1.2
   Glyceraldehyde 3-phosphate + Sedoheptulose 7-phosphate <=> D-Erythrose 4-phosphate + D-Fructose 6-phosphate  (cytosol)
   Genes: 1124991.3.peg.2078

5. Sedoheptulose 1,7-bisphosphate D-glyceraldehyde-3-phosphate-lyase, EC 4.1.2, 4.1.2.13
   Sedoheptulose 1,7-bisphosphate <=> Dihydroxyacetone phosphate + D-Erythrose 4-phosphate  (cytosol)
   Genes: (g.24411.CDS.420 or g.24411.CDS.1340) or g.24411.CDS.221

6. Transketolase, EC 2.2.1.1
   D-Erythrose 4-phosphate + D-xylulose 5-phosphate(2-) <=> D-Fructose 6-phosphate + Glyceraldehyde 3-phosphate  (cytosol)
   Genes: 1124991.3.peg.1050

7. Transketolase, EC 2.2.1.1
   alpha-D-Ribose 5-phosphate + D-xylulose 5-phosphate(2-) <=> Glyceraldehyde 3-phosphate + Sedoheptulose 7-phosphate  (cytosol)
   Genes: 1124991.3.peg.1050

8. ATPSedoheptulose 7-phosphate 1-phosphotransferase, EC 2.7.1, 2.7.1.11
   ATP + Sedoheptulose 7-phosphate => ADP + H+ + Sedoheptulose 1,7-bisphosphate  (cytosol)
   Genes: g.24411.CDS.1054

9. 2-Deoxy-D-Ribose 1-Phosphate 1, 5-Phosphomutase Ec:5.4.2.7
   2-Deoxy-D-ribose 1-phosphate <=> 2-deoxy-D-ribose 5-phosphate(2-)  (cytosol)
   Genes: g.24411.CDS.2372 or g.24411.CDS.770

10. beta-D-Glucose-6-phosphateNADP+ 1-oxoreductase, EC 1.1.1.363, 1.1.1.49
   beta-D-glucose 6-phosphate + NADP+ <=> 6-phospho-D-glucono-1,5-lactone + H+ + NADPH  (cytosol)
   Genes: 1124991.3.peg.2411

11. Glucose 6-Phosphate Dehydrogenase, EC 1.1.1.363, 1.1.1.49
   D-Glucose 6-phosphate + NADP+ <=> 6-phospho-D-glucono-1,5-lactone + H+ + NADPH  (cytosol)
   Genes: 1124991.3.peg.2411

12. 6-Phosphogluconolactonase, EC 3.1.1.31
   6-phospho-D-glucono-1,5-lactone + H2O => 6-Phospho-D-gluconate + H+  (cytosol)
   Genes: 1124991.3.peg.812

13. 6-phosphogluconate dehydratase, EC 4.2.1.12
   6-Phospho-D-gluconate => 2-Dehydro-3-deoxy-D-gluconate 6-phosphate + H2O  (cytosol)
   Genes: 1124991.3.peg.3123

14. Phosphogluconate Dehydrogenase, EC 1.1.1.351, 1.1.1.44
   6-Phospho-D-gluconate + NADP+ => CO2 + NADPH + D-ribulose 5-phosphate(2-)  (cytosol)
   Genes: 1124991.3.peg.874

15. Ribulose 5-Phosphate 3-Epimerase, EC 5.1.3.1
   D-ribulose 5-phosphate(2-) <=> D-xylulose 5-phosphate(2-)  (cytosol)
   Genes: g.24411.CDS.2760

16. Ribose-5-Phosphate Isomerase, EC 5.3.1.6
   alpha-D-Ribose 5-phosphate <=> D-ribulose 5-phosphate(2-)  (cytosol)
   Genes: 1124991.3.peg.3175

17. phosphogluconate dehydrogenase, NAD-dependent
   6-Phospho-D-gluconate + NAD+ => CO2 + NADH + D-ribulose 5-phosphate(2-)  (cytosol)
   Genes: g.24411.CDS.480

18. gluconokinase, EC 2.7.1.12
   ATP + D-gluconate => 6-Phospho-D-gluconate + ADP + H+  (cytosol)
   Genes: g.24411.CDS.59 or g.24411.CDS.59

19. Phosphopentomutase, EC 5.4.2, 5.4.2.2, 5.4.2.7
   alpha-D-Ribose 1-phosphate <=> alpha-D-Ribose 5-phosphate  (cytosol)
   Genes: g.24411.CDS.2372 or g.24411.CDS.770

20. Phosphoribosylpyrophosphate Synthetase, EC 2.7.6.1
   ATP + alpha-D-Ribose 5-phosphate <=> AMP + H+ + 5-Phospho-alpha-D-ribose 1-diphosphate  (cytosol)
   Genes: g.24411.CDS.2253

21. Ribokinase, EC 2.7.1.15
   ATP + D-ribose => ADP + H+ + alpha-D-Ribose 5-phosphate  (cytosol)
   Genes: g.24411.CDS.442 or g.24411.CDS.73 or g.24411.CDS.1918

22. D-Ribulokinase
   ATP + D-ribulose => ADP + H+ + D-ribulose 5-phosphate(2-)  (cytosol)
   Genes: g.24411.CDS.2976

23. Xylitol Dehydrogenase (D-Xyulose-Forming)
   NAD+ + xylitol <=> H+ + NADH + D-xylulose  (cytosol)
   Genes: g.24411.CDS.2485

24. Xylulokinase, EC 2.7.1.17
   ATP + D-xylulose => ADP + H+ + D-xylulose 5-phosphate(2-)  (cytosol)
   Genes: g.24411.CDS.2788

Genes: g.24411.CDS.73, g.24411.CDS.442, g.24411.CDS.1918, g.24411.CDS.2095, 1124991.3.peg.2822, 1124991.3.peg.3124, 1124991.3.peg.3123, g.24411.CDS.420, g.24411.CDS.1340, g.24411.CDS.221, 1124991.3.peg.2411, 1124991.3.peg.874, g.24411.CDS.480, g.24411.CDS.59, g.24411.CDS.1054, 1124991.3.peg.812, g.24411.CDS.2372, g.24411.CDS.770, g.24411.CDS.2253, g.24411.CDS.2976, g.24411.CDS.2760, 1124991.3.peg.3175, 1124991.3.peg.2078, 1124991.3.peg.1050, g.24411.CDS.2788, g.24411.CDS.2485

Subsystem: Pentose phosphate pathway